Fatty Acid Metabolism in an organism or community that the file does not name
Subsystem of B_vulgatus_HM_720 (behzadk/ParaGEM), a genome-scale metabolic model of an organism or community that the file does not name. It holds 3 reactions.
The model file names no subsystems; reactions are grouped by the subsystem or pathway that their identifiers have in BiGG, VMH, KEGG or MetaCyc, so a group may be only a fragment of its pathway.

1. FAO10
   ATP + 9 CoA + 7 FAD + 8 H2O + 8 NAD+ + Octadecenoate (n-C18:1) → 9 Acetyl-CoA + AMP + 7 FADH2 + 8 H+ + 8 NADH + Diphosphate  (cytosol)

2. PLIPA1E160, EC 3.1.1.32
   H2O + Phosphatidylethanolamine (dihexadecanoyl, n-C16:0) → 2-Acyl-sn-glycero-3-phosphoethanolamine (n-C16:0) + H+ + Hexadecanoate (n-C16:0)  (cytosol)

3. PLIPA1E180, EC 3.1.1.32
   H2O + Phosphatidylethanolamine (dioctadecanoyl, n-C18:0) → 2-Acyl-sn-glycero-3-phosphoethanolamine (n-C18:0) + H+ + Octadecanoate (n-C18:0)  (cytosol)